Purine catabolism in Lachnospiraceae bacterium 3 1 57FAA CT1
Subsystem of AGORA2 Lachnospiraceae bacterium 3 1 57FAA CT1, a genome-scale metabolic model of Lachnospiraceae bacterium 3 1 57FAA CT1, version 2.01. It holds 9 reactions and 11 genes.
Reactions are grouped by the subsystem they have in other AGORA2 strains.

1. 5aizc decarboxylase, EC 4.1.1.21
   5-amino-1-(5-phospho-D-ribosyl)imidazole-4-carboxylate + H+ → 5-amino-1-(5-phospho-D-ribosyl)imidazole + CO2  (cytoplasm)
   Genes: (unknown gene and HMPREF0994_RS30975) or HMPREF0994_RS30975

2. adenosine hydrolase, EC 3.2.2.8
   Adenosine + H2O → Adenine + D-ribose  (cytoplasm)
   Genes: HMPREF0994_RS18715 or HMPREF0994_RS02365 or HMPREF0994_RS18825 or HMPREF0994_RS30090

3. Purine-Nucleoside Phosphorylase (Deoxyadenosine), EC 2.4.2.1
   2-deoxyadenosine + phosphate ⇌ 2-Deoxy-D-ribose 1-phosphate + Adenine  (cytoplasm)
   Genes: HMPREF0994_RS10195 or HMPREF0994_RS03385

4. Purine-Nucleoside Phosphorylase (Deoxyguanosine), EC 2.4.2.1, 2.4.2.4
   Deoxyguanosine + phosphate ⇌ 2-Deoxy-D-ribose 1-phosphate + Guanine  (cytoplasm)
   Genes: HMPREF0994_RS10195 or HMPREF0994_RS03385

5. Purine-Nucleoside Phosphorylase (Deoxyinosine), EC 2.4.2.1, 2.4.2.4
   Deoxyinosine + phosphate ⇌ 2-Deoxy-D-ribose 1-phosphate + Hypoxanthine  (cytoplasm)
   Genes: HMPREF0994_RS10195 or HMPREF0994_RS03385

6. Purine-Nucleoside Phosphorylase (Inosine), EC 2.4.2.1, 2.4.2.15
   Inosine + phosphate ⇌ Hypoxanthine + alpha-D-Ribose 1-phosphate  (cytoplasm)
   Genes: HMPREF0994_RS10195 or HMPREF0994_RS03385

7. Purine-Nucleoside Phosphorylase (Guanosine), EC 2.4.2.1, 2.4.2.15
   Guanosine + phosphate ⇌ Guanine + alpha-D-Ribose 1-phosphate  (cytoplasm)
   Genes: HMPREF0994_RS03385 or HMPREF0994_RS10195

8. 5-Nucleotidase (IMP), EC 3.1.3.5, 3.1.3.99
   H2O + IMP → Inosine + phosphate  (cytoplasm)
   Genes: HMPREF0994_RS24530 or HMPREF0994_RS17600 or HMPREF0994_RS09345

9. Xanthine phosphoribosyltransferase, reversible, EC 2.4.2.22, 2.4.2.8
   Diphosphate + Xanthosine 5-phosphate ⇌ 5-Phospho-alpha-D-ribose 1-diphosphate + Xanthine  (cytoplasm)
   Genes: HMPREF0994_RS16270